Alanine and Aspartate Metabolism in an organism or community that the file does not name
Subsystem of SRR9205581.asm1 (Gibbons-Lab/2021_microbiome_course_data), a genome-scale metabolic model of an organism or community that the file does not name. It holds 5 reactions and 9 genes.
The model file names no subsystems; reactions are grouped by the subsystem or pathway that their identifiers have in BiGG, VMH, KEGG or MetaCyc, so a group may be only a fragment of its pathway.

1. Alanine racemase (ALAR), EC 5.1.1.1
   L-Alanine <=> D-Alanine  (cytosol)
   Genes: k141_37_149 or k141_37_299 or k141_37_384
   Rhea 20249, 20250; KEGG R00401; MetaNetX MNXR95693

2. L-alanine transaminase (ALATA_L), EC 2.6.1.2
   2-Oxoglutarate + L-Alanine <=> L-Glutamate + Pyruvate  (cytosol)
   Genes: k141_22_131 or k141_37_374 or k141_39_136 or k141_3_44
   Rhea 19453, 19454; KEGG R00258; MetaNetX MNXR95698

3. Aspartate transaminase (ASPTA), EC 2.6.1.1
   2-Oxoglutarate + L-Aspartate <=> L-Glutamate + Oxaloacetate  (cytosol)
   Genes: k141_22_131 or k141_37_347 or k141_37_374 or k141_39_136
   Rhea 21824, 21825; KEGG R00355; MetaNetX MNXR96079

4. L-aspartate oxidase (ASPO1), EC 1.4.3.16, 1.4.3.2
   L-Aspartate + H2O + O2 => Hydrogen peroxide + Ammonium + Oxaloacetate  (cytosol)
   Genes: k141_32_41
   Rhea 19025, 19026; KEGG R00357; MetaNetX MNXR96088

5. Asparagine synthetase (ASNS2), EC 6.3.1.1, 6.3.5.4
   L-Aspartate + ATP + Ammonium => AMP + L-Asparagine + H+ + Diphosphate  (cytosol)
   Rhea 11372, 11373; KEGG R00483; MetaNetX MNXR96060

Genes: k141_37_149, k141_37_299, k141_37_384, k141_22_131, k141_37_374, k141_39_136, k141_3_44, k141_32_41, k141_37_347